One subsystem of EMBL GEMs Rhodopseudomonas palustris BisB18, a genome-scale metabolic model of Rhodopseudomonas palustris BisB18: 15 reactions and 11 genes.
The model file names no subsystems; reactions are grouped by the subsystem or pathway that their identifiers have in BiGG, VMH, KEGG or MetaCyc, so a group may be only a fragment of its pathway.

reaction | equation | compartment | EC | gene rule | PMID
Alkaline phosphatase  Dihydroneopterin | 2-Amino-4-hydroxy-6-(erythro-1,2,3-trihydroxypropyl)dihydropteridine triphosphate + 3 H2O → Dihydroneopterin + 2 H+ + 3 Phosphate | cytosol | 3.1.3.1 | WP_011470517.1 | -
Folate reductase | Nicotinamide adenine dinucleotide phosphate - reduced + Folate → 7,8-Dihydrofolate + Nicotinamide adenine dinucleotide phosphate | cytosol | 1.5.1.3 | WP_011473694.1 | -
Glycolaldehyde dehydrogenase | Glycolaldehyde + H2O + Nicotinamide adenine dinucleotide → Glycolate + 2 H+ + Nicotinamide adenine dinucleotide - reduced | cytosol | 1.2.1.21 | WP_041802429.1 | -
2-amino-4-hydroxy-6-hydroxymethyldihydropteridine diphosphokinase | ATP + 2 Amino 4 hydroxy 6 hydroxymethyl 7 8 dihydropteridine → AMP + H+ + 2 Amino 4 hydroxy 6 hydroxymethyl 7 8 dihydropteridine diphosphate | cytosol | - | WP_011472226.1 | -
Dihydropteroate synthase | 4-Aminobenzoate + 2 Amino 4 hydroxy 6 hydroxymethyl 7 8 dihydropteridine diphosphate → Dihydropteroate + Diphosphate | cytosol | 2.5.1.15 | WP_011472226.1 or WP_011472228.1 | -
Methylenetetrahydrofolate dehydrogenase (NADP) | 5,10-Methylenetetrahydrofolate + Nicotinamide adenine dinucleotide phosphate ⇌ 5,10-Methenyltetrahydrofolate + Nicotinamide adenine dinucleotide phosphate - reduced | cytosol | 1.5.1.5 | WP_011470546.1 | -
Methenyltetrahydrofolate cyclohydrolase | H2O + 5,10-Methenyltetrahydrofolate ⇌ 10-Formyltetrahydrofolate + H+ | cytosol | 3.5.4.9 | WP_011470546.1 | -
Formyltetrahydrofolate deformylase | 10-Formyltetrahydrofolate + H2O → Formate + H+ + 5,6,7,8-Tetrahydrofolate | cytosol | 3.5.1.10 | WP_011474570.1 | -
Tetrahydrofolate aminomethyltransferase | H2O + 5,10-Methenyltetrahydrofolate → 5-Formyltetrahydrofolate + H+ | cytosol | 2.1.2.10 | WP_011473105.1 | -
Aminomethyltransferase | 5-Formyltetrahydrofolate + H+ → H2O + 5,10-Methenyltetrahydrofolate | cytosol | 2.1.2.10 | WP_011475211.1 | -
5 formethyltetrahydrofolate cyclo ligase | 5-Formyltetrahydrofolate + ATP → ADP + 5,10-Methenyltetrahydrofolate + Phosphate | cytosol | 6.3.3.2 | WP_011475211.1 | -
5-Formyltetrahydrofolate | 5-Formyltetrahydrofolate + L-Glutamate + H+ → 5,6,7,8-Tetrahydrofolate + N-Formyl-L-glutamate | cytosol | 2.1.2.5 | - | -
Methylenetetrahydrofolate dehydrogenase  NAD | 5,10-Methylenetetrahydrofolate + Nicotinamide adenine dinucleotide → 5,10-Methenyltetrahydrofolate + Nicotinamide adenine dinucleotide - reduced | cytosol | 1.5.1.15 | WP_085978899.1 | -
5,10-methylenetetrahydrofolate reductase (NADH) | 2 H+ + 5,10-Methylenetetrahydrofolate + Nicotinamide adenine dinucleotide - reduced → 5-Methyltetrahydrofolate + Nicotinamide adenine dinucleotide | cytosol | 1.5.1.20 | WP_041803062.1 | -
5,10-methylenetetrahydrofolate reductase (NADH) | H+ + 5,10-Methylenetetrahydrofolate + Nicotinamide adenine dinucleotide - reduced → 5-Methyltetrahydrofolate + Nicotinamide adenine dinucleotide | cytosol | 1.5.1.20 | WP_041803062.1 | -

Subsystem: Folate Metabolism